Pathway: Pyruvate metabolism - Helicobacter pylori SJM180
KEGG pathway hpm00620
Organism: Helicobacter pylori SJM180 (Prokaryotes > Bacteria > Campylobacterota > Helicobacter)
The steps and any description are KEGG's general ones. This genome's genes are matched to them by orthology.
Class: Metabolism > Carbohydrate metabolism

## Reactions
- Pyruvate <=> Acetyl-CoA. 2 Reduced ferredoxin + Acetyl-CoA + CO2 + 2 H+ <=> 2 Oxidized ferredoxin + Pyruvate + CoA (R01196, EC 1.2.7.1, 1.2.7.11). Catalysed by pyruvate ferredoxin oxidoreductase alpha subunit: porA (HPSJM_05490); pyruvate ferredoxin oxidoreductase beta subunit: HPSJM_05495; pyruvate ferredoxin oxidoreductase delta subunit: porD (HPSJM_05485); 2-oxoglutarate/2-oxoacid ferredoxin oxidoreductase subunit alpha: oorA (HPSJM_02985); 2-oxoglutarate/2-oxoacid ferredoxin oxidoreductase subunit beta: oorB (HPSJM_02990).
- Pyruvate <=> Acetyl-CoA. Pyruvate + CoA + Oxidized flavodoxin <=> Acetyl-CoA + CO2 + Reduced flavodoxin (R10866, EC 1.2.8.1). Catalysed by pyruvate synthase (flavodoxin) subunit D: porD.
- Acetyl phosphate <=> Acetate. ATP + Acetate <=> ADP + Acetyl phosphate (R00315, EC 2.7.2.1). Catalysed by acetate kinase: HPSJM_04590.
- Pyruvate <=> Phosphoenolpyruvate. ATP + Pyruvate + H2O <=> AMP + Phosphoenolpyruvate + Orthophosphate (R00199, EC 2.7.9.2). Catalysed by pyruvate, water dikinase: HPSJM_00660.
- Acetate <=> Acetyl adenylate. ATP + Acetate <=> Diphosphate + Acetyl adenylate (R00316, EC 6.2.1.1). Catalysed by acetyl-CoA synthetase: HPSJM_02120.
- Acetyl adenylate <=> Acetyl-CoA. Acetyl adenylate + CoA <=> AMP + Acetyl-CoA (R00236, EC 6.2.1.1). Catalysed by acetyl-CoA synthetase: HPSJM_02120.
- Acetyl-CoA => Acetoacetyl-CoA. 2 Acetyl-CoA <=> CoA + Acetoacetyl-CoA (R00238, EC 2.3.1.9). Catalysed by acetyl-CoA C-acetyltransferase: HPSJM_03500.
- Acetyl-CoA => Malonyl-CoA. ATP + Acetyl-CoA + HCO3- <=> ADP + Orthophosphate + Malonyl-CoA (R00742, EC 6.4.1.2). Catalysed by acetyl-CoA carboxylase, biotin carboxylase subunit: HPSJM_05340; acetyl-CoA carboxylase carboxyl transferase subunit alpha: HPSJM_02825; acetyl-CoA carboxylase carboxyl transferase subunit beta: HPSJM_04845; acetyl-CoA carboxylase biotin carboxyl carrier protein: HPSJM_05335.
- (R)-Lactate => Pyruvate. (R)-Lactate + Acceptor <=> Pyruvate + Reduced acceptor (R00297, EC 1.1.99.6). Catalysed by D-lactate dehydrogenase: HPSJM_06095.
- (S)-Malate <=> Fumarate. (S)-Malate <=> Fumarate + H2O (R01082, EC 4.2.1.2). Catalysed by fumarate hydratase, class II: fumC (HPSJM_06645).
- Fumarate => Succinate. Quinone + Succinate <=> Hydroquinone + Fumarate (R02164, EC 1.3.5.1). Catalysed by succinate dehydrogenase flavoprotein subunit: HPSJM_01045; succinate dehydrogenase iron-sulfur subunit: frdB (HPSJM_01040); succinate dehydrogenase subunit C: HPSJM_01050.
- (S)-Malate <=> Oxaloacetate. (S)-Malate + FAD <=> Oxaloacetate + FADH2 (R01257, EC 1.1.5.4). Catalysed by malate dehydrogenase (quinone): HPSJM_00490.
- Ethanol <=> Acetaldehyde. Ethanol + NADP+ <=> Acetaldehyde + NADPH + H+ (R00746, EC 1.1.1.2). Catalysed by alcohol dehydrogenase (NADP+): HPSJM_05450.
- (R)-S-Lactoylglutathione => (R)-Lactate. (R)-S-Lactoylglutathione + H2O <=> Glutathione + (R)-Lactate (R01736, EC 3.1.2.6). Catalysed by hydroxyacylglutathione hydrolase: HPSJM_04120.
